One subsystem of Prevotella_sp._TF2-5_[PrespTF25_FD]-draft (thh32/MiMiC2), a genome-scale metabolic model of Prevotella sp.: 3 reactions and 1 gene.

- 8 H+ + Nitrite + 6 Cytochrome c2+ => 2 H2O + NH3 + 6 Cytochrome c3+ in the cytosol. ammonia:ferricytochrome-c oxidoreductase (EC 1.7.2.2), encoded by scaffold00001_258853_257489.
- 2 H+ [cytosol] + Nitrite [cytosol] + 3 methymenaquinol 7 [extracellular space] => 2 H2O [cytosol] + NH3 [cytosol] + 3 methylmenaquinone 7 [extracellular space]. Nitrite Reductase (EC 1.7.2.2), encoded by scaffold00001_258853_257489.
- 2 H+ [cytosol] + Nitrite [cytosol] + 3 mql7 [extracellular space] => 2 H2O [cytosol] + NH3 [cytosol] + 3 Menaquinone 7 [extracellular space]. Nitrite Reductase (EC 1.7.2.2), encoded by scaffold00001_258853_257489.

Subsystem: formate to nitrite electron transfer